Pathway: Metabolic pathways - Ilumatobacter coccineus (part 2 of 6)
KEGG pathway aym01100
Organism: Ilumatobacter coccineus (Prokaryotes > Bacteria > Actinomycetota > Ilumatobacter)
Derived from the reference map by orthology, which does not show that the pathway is active here.
Only part of this genome's gene assignments is listed here.

Lycopene biosynthesis, geranylgeranyl-PP => lycopene (module M00097, complete in this genome)
Step 10: all-trans-Phytofluene <=> all-trans-zeta-Carotene. all-trans-Phytofluene + Acceptor <=> all-trans-zeta-Carotene + Reduced acceptor (R04787, EC 1.3.99.28, 1.3.99.29, 1.3.99.31). Catalysed by phytoene desaturase: crtI.
Step 11: all-trans-zeta-Carotene <=> all-trans-Neurosporene. all-trans-zeta-Carotene + Reduced acceptor + Oxygen <=> all-trans-Neurosporene + 2 H2O + Acceptor (R04798, EC 1.3.99.26, 1.3.99.28, 1.3.99.31). Catalysed by phytoene desaturase: crtI.
Step 12: all-trans-Neurosporene <=> Lycopene. all-trans-Neurosporene + Reduced acceptor + Oxygen <=> Lycopene + Acceptor + 2 H2O (R04800, EC 1.3.99.26, 1.3.99.31). Catalysed by phytoene desaturase: crtI.

Ornithine biosynthesis, glutamate => ornithine (module M00028, complete in this genome)
Step 1: L-Glutamate <=> N-Acetyl-L-glutamate. Acetyl-CoA + L-Glutamate <=> CoA + N-Acetyl-L-glutamate (R00259, EC 2.3.1.1). Catalysed by glutamate N-acetyltransferase / amino-acid N-acetyltransferase: argJ (YM304_29730).
Step 2: N-Acetyl-L-glutamate <=> N-Acetyl-L-glutamate 5-phosphate. ATP + N-Acetyl-L-glutamate <=> ADP + N-Acetyl-L-glutamate 5-phosphate (R02649, EC 2.7.2.8). Catalysed by acetylglutamate kinase: argB (YM304_20800).
Step 3: N-Acetyl-L-glutamate 5-phosphate <=> N-Acetyl-L-glutamate 5-semialdehyde. N-Acetyl-L-glutamate 5-semialdehyde + Orthophosphate + NADP+ <=> N-Acetyl-L-glutamate 5-phosphate + NADPH + H+ (R03443, EC 1.2.1.38). Catalysed by N-acetyl-gamma-glutamyl-phosphate reductase: argC (YM304_20790).
Step 4: N-Acetyl-L-glutamate 5-semialdehyde <=> N-Acetylornithine. N-Acetylornithine + 2-Oxoglutarate <=> N-Acetyl-L-glutamate 5-semialdehyde + L-Glutamate (R02283, EC 2.6.1.11). Catalysed by acetylornithine/N-succinyldiaminopimelate aminotransferase: argD (YM304_20810).
Step 5: N-Acetylornithine <=> L-Ornithine. N-Acetylornithine + L-Glutamate <=> L-Ornithine + N-Acetyl-L-glutamate (R02282, EC 2.3.1.35). Catalysed by glutamate N-acetyltransferase / amino-acid N-acetyltransferase: argJ.

Guanine ribonucleotide biosynthesis, IMP => GDP,GTP (module M00050, complete in this genome)
Step 1: IMP <=> Xanthosine 5'-phosphate. IMP + NAD+ + H2O <=> Xanthosine 5'-phosphate + NADH + H+ (R01130, EC 1.1.1.205). Catalysed by IMP dehydrogenase: guaB (YM304_23650).
Step 2: Xanthosine 5'-phosphate <=> GMP. ATP + Xanthosine 5'-phosphate + Ammonia <=> AMP + Diphosphate + GMP (R01230, EC 6.3.5.2). Catalysed by GMP synthase (glutamine-hydrolysing): guaA (YM304_35250). Alternatively: ATP + Xanthosine 5'-phosphate + L-Glutamine + H2O <=> AMP + Diphosphate + GMP + L-Glutamate (R01231, EC 6.3.5.2). Catalysed by GMP synthase (glutamine-hydrolysing): guaA.
Step 3: GMP <=> GDP. ATP + GMP <=> ADP + GDP (R00332, EC 2.7.4.8). Catalysed by guanylate kinase: gmk (YM304_20490).
Step 4: GDP <=> GTP. ATP + GDP <=> ADP + GTP (R00330, EC 2.7.4.6). Catalysed by nucleoside-diphosphate kinase: ndk.

Pyrimidine ribonucleotide biosynthesis, UMP => UDP/UTP,CDP/CTP (module M00052, complete in this genome)
Step 1: UMP <=> UDP. ATP + UMP <=> ADP + UDP (R00158, EC 2.7.4.22). Catalysed by uridylate kinase: pyrH (YM304_27470).
Step 2: UDP <=> UTP. ATP + UDP <=> ADP + UTP (R00156, EC 2.7.4.6). Catalysed by nucleoside-diphosphate kinase: ndk.
Step 3: UTP <=> CTP. ATP + UTP + Ammonia <=> ADP + Orthophosphate + CTP (R00571, EC 6.3.4.2). Catalysed by CTP synthase: pyrG (YM304_24900). Alternatively: ATP + UTP + L-Glutamine + H2O <=> ADP + Orthophosphate + CTP + L-Glutamate (R00573, EC 6.3.4.2). Catalysed by CTP synthase: pyrG.
Step 4: CTP <=> CDP. ATP + CDP <=> ADP + CTP (R00570, EC 2.7.4.6). Catalysed by nucleoside-diphosphate kinase: ndk.

Citrate cycle, second carbon oxidation, 2-oxoglutarate => oxaloacetate (module M00011, complete in this genome)
Step 1: 2-Oxoglutarate + Enzyme N6-(lipoyl)lysine => [Dihydrolipoyllysine-residue succinyltransferase] S-succinyldihydrolipoyllysine. 2-Oxoglutarate + Thiamin diphosphate <=> 3-Carboxy-1-hydroxypropyl-ThPP + CO2 (R00621, EC 1.2.4.2). Catalysed by multifunctional 2-oxoglutarate metabolism enzyme: sucA (YM304_23290). Then: 3-Carboxy-1-hydroxypropyl-ThPP + Enzyme N6-(lipoyl)lysine <=> [Dihydrolipoyllysine-residue succinyltransferase] S-succinyldihydrolipoyllysine + Thiamin diphosphate (R03316, EC 1.2.4.2). Catalysed by multifunctional 2-oxoglutarate metabolism enzyme: sucA. Alternatively: 2-Oxoglutarate + Enzyme N6-(lipoyl)lysine <=> [Dihydrolipoyllysine-residue succinyltransferase] S-succinyldihydrolipoyllysine + CO2 (R01700, EC 1.2.4.2). Catalysed by multifunctional 2-oxoglutarate metabolism enzyme: sucA.
Step 2: [Dihydrolipoyllysine-residue succinyltransferase] S-succinyldihydrolipoyllysine => Succinyl-CoA + Enzyme N6-(dihydrolipoyl)lysine. Succinyl-CoA + Enzyme N6-(dihydrolipoyl)lysine <=> CoA + [Dihydrolipoyllysine-residue succinyltransferase] S-succinyldihydrolipoyllysine (R02570, EC 2.3.1.61). Catalysed by multifunctional 2-oxoglutarate metabolism enzyme: sucA.
Step 3: Enzyme N6-(dihydrolipoyl)lysine <=> Enzyme N6-(lipoyl)lysine. Enzyme N6-(dihydrolipoyl)lysine + NAD+ <=> Enzyme N6-(lipoyl)lysine + NADH + H+ (R07618, EC 1.8.1.4). Catalysed by dihydrolipoyl dehydrogenase: lpd (YM304_29660).
Step 4: Succinyl-CoA <=> Succinate. ATP + Succinate + CoA <=> ADP + Orthophosphate + Succinyl-CoA (R00405, EC 6.2.1.5). Catalysed by succinyl-CoA synthetase alpha subunit: sucD (YM304_36090); succinyl-CoA synthetase beta subunit: sucC (YM304_36100).
Step 5: Succinate <=> Fumarate. Quinone + Succinate <=> Hydroquinone + Fumarate (R02164, EC 1.3.5.1). Catalysed by succinate dehydrogenase flavoprotein subunit: sdhA (YM304_07480); succinate dehydrogenase iron-sulfur subunit: sdhB (YM304_07490); succinate dehydrogenase cytochrome b subunit: sdhC (YM304_07470).
Step 6: Fumarate <=> (S)-Malate. (S)-Malate <=> Fumarate + H2O (R01082, EC 4.2.1.2). Catalysed by fumarate hydratase, class II: fumC (YM304_06050).
Step 7: (S)-Malate <=> Oxaloacetate. (S)-Malate + NAD+ <=> Oxaloacetate + NADH + H+ (R00342, EC 1.1.1.37). Catalysed by malate dehydrogenase: mdh (YM304_07280).

NAD biosynthesis, aspartate => quinolinate => NAD (module M00115, complete in this genome)
Step 1: L-Aspartate <=> Iminoaspartate. L-Aspartate + Oxygen <=> Iminoaspartate + Hydrogen peroxide (R00481, EC 1.4.3.16). Catalysed by L-aspartate oxidase: nadB (YM304_12920).
Step 2: Iminoaspartate <=> Quinolinate. Quinolinate + 2 H2O + Orthophosphate <=> Iminoaspartate + Glycerone phosphate (R04292, EC 2.5.1.72). Catalysed by quinolinate synthase: nadA (YM304_12910).
Step 3: Quinolinate <=> Nicotinate D-ribonucleotide. Nicotinate D-ribonucleotide + Diphosphate + CO2 <=> Quinolinate + 5-Phospho-alpha-D-ribose 1-diphosphate (R03348, EC 2.4.2.19). Catalysed by nicotinate-nucleotide pyrophosphorylase (carboxylating): nadC (YM304_12930).
Step 4: Nicotinate D-ribonucleotide <=> Deamino-NAD+. ATP + Nicotinate D-ribonucleotide <=> Diphosphate + Deamino-NAD+ (R03005, EC 2.7.7.18). Catalysed by nicotinate-nucleotide adenylyltransferase: nadD (YM304_26760).
Step 5: Deamino-NAD+ <=> NAD+. ATP + Deamino-NAD+ + L-Glutamine + H2O <=> AMP + Diphosphate + NAD+ + L-Glutamate (R00257, EC 6.3.5.1). Catalysed by NAD+ synthase (glutamine-hydrolysing): nadE (YM304_38270).

Coenzyme A biosynthesis, pantothenate => CoA (module M00120, complete in this genome)
Step 1: Pantothenate <=> D-4'-Phosphopantothenate. ATP + Pantothenate <=> ADP + D-4'-Phosphopantothenate (R03018, EC 2.7.1.33). Catalysed by type I pantothenate kinase: coaA (YM304_03410).
Step 2: D-4'-Phosphopantothenate <=> (R)-4'-Phosphopantothenoyl-L-cysteine. CTP + D-4'-Phosphopantothenate + L-Cysteine <=> CMP + Diphosphate + (R)-4'-Phosphopantothenoyl-L-cysteine (R04231, EC 6.3.2.5). Catalysed by phosphopantothenoylcysteine decarboxylase / phosphopantothenate---cysteine ligase: coaBC (YM304_20510).
Step 3: (R)-4'-Phosphopantothenoyl-L-cysteine <=> Pantetheine 4'-phosphate. (R)-4'-Phosphopantothenoyl-L-cysteine <=> Pantetheine 4'-phosphate + CO2 (R03269, EC 4.1.1.36). Catalysed by phosphopantothenoylcysteine decarboxylase / phosphopantothenate---cysteine ligase: coaBC.
Step 4: Pantetheine 4'-phosphate <=> Dephospho-CoA. ATP + Pantetheine 4'-phosphate <=> Diphosphate + Dephospho-CoA (R03035, EC 2.7.7.3). Catalysed by pantetheine-phosphate adenylyltransferase: coaD (YM304_18590).
Step 5: Dephospho-CoA <=> CoA. ATP + Dephospho-CoA <=> ADP + CoA (R00130, EC 2.7.1.24). Catalysed by dephospho-CoA kinase: coaE (YM304_21420).

Adenine ribonucleotide biosynthesis, IMP => ADP,ATP (module M00049, complete in this genome)
Step 1: IMP <=> N6-(1,2-Dicarboxyethyl)-AMP. GTP + IMP + L-Aspartate <=> GDP + Orthophosphate + N6-(1,2-Dicarboxyethyl)-AMP (R01135, EC 6.3.4.4). Catalysed by adenylosuccinate synthase: purA (YM304_38930).
Step 2: N6-(1,2-Dicarboxyethyl)-AMP <=> AMP. N6-(1,2-Dicarboxyethyl)-AMP <=> Fumarate + AMP (R01083, EC 4.3.2.2). Catalysed by adenylosuccinate lyase: purB (YM304_38920).
Step 3: AMP <=> ADP. ATP + AMP <=> 2 ADP (R00127, EC 2.7.4.3). Catalysed by adenylate kinase: adk (YM304_08460).
Step 4: ADP <=> ATP. ATP + NDP <=> ADP + Nucleoside triphosphate (R00331, EC 2.7.4.6). Catalysed by nucleoside-diphosphate kinase: ndk.

C1-unit interconversion, prokaryotes (module M00140, complete in this genome)
Step 1: Tetrahydrofolate <=> 5,10-Methylenetetrahydrofolate. 5,10-Methylenetetrahydrofolate + Glycine + H2O <=> Tetrahydrofolate + L-Serine (R00945, EC 2.1.2.1). Catalysed by glycine hydroxymethyltransferase: glyA (YM304_10550).
Step 2: 5,10-Methylenetetrahydrofolate <=> 5,10-Methenyltetrahydrofolate. 5,10-Methylenetetrahydrofolate + NADP+ <=> 5,10-Methenyltetrahydrofolate + NADPH (R01220, EC 1.5.1.5). Catalysed by methylenetetrahydrofolate dehydrogenase (NADP+) / methenyltetrahydrofolate cyclohydrolase: folD (YM304_33540).
Step 3: 5,10-Methenyltetrahydrofolate <=> 10-Formyltetrahydrofolate. 5,10-Methenyltetrahydrofolate + H2O <=> 10-Formyltetrahydrofolate + H+ (R01655, EC 3.5.4.9). Catalysed by methylenetetrahydrofolate dehydrogenase (NADP+) / methenyltetrahydrofolate cyclohydrolase: folD.
Step 4: 10-Formyltetrahydrofolate <=> Tetrahydrofolate. Tetrahydrofolate + Formate + ATP <=> ADP + Orthophosphate + 10-Formyltetrahydrofolate (R00943, EC 6.3.4.3). Catalysed by formate--tetrahydrofolate ligase: fhs (YM304_36620).

Glycine cleavage system (module M00621, complete in this genome)
Step 1: Glycine + Lipoylprotein <=> [Protein]-S8-aminomethyldihydrolipoyllysine + CO2 (R03425, EC 1.4.4.2). Catalysed by glycine cleavage system P protein (glycine dehydrogenase): gcvP (YM304_25760).
Step 2: [Protein]-S8-aminomethyldihydrolipoyllysine + Tetrahydrofolate <=> Dihydrolipoylprotein + 5,10-Methylenetetrahydrofolate + Ammonia (R04125, EC 2.1.2.10). Catalysed by glycine cleavage system T protein (aminomethyltransferase): gcvT (YM304_25740).
Step 3: Dihydrolipoylprotein <=> Lipoylprotein. Dihydrolipoylprotein + NAD+ <=> Lipoylprotein + NADH + H+ (R03815, EC 1.8.1.4). Catalysed by dihydrolipoyl dehydrogenase: lpd.
Step 4: From the substrate of step 2: Glycine + Tetrahydrofolate <=> Ammonia + 5,10-Methylenetetrahydrofolate. Glycine + Tetrahydrofolate + NAD+ <=> 5,10-Methylenetetrahydrofolate + Ammonia + CO2 + NADH + H+ (R01221, EC 1.4.1.27). Catalysed by glycine cleavage system P protein (glycine dehydrogenase): gcvP; dihydrolipoyl dehydrogenase: lpd; glycine cleavage system T protein (aminomethyltransferase): gcvT; glycine cleavage system H protein: gcvH (YM304_25690).

Leucine biosynthesis, 2-oxoisovalerate => 2-oxoisocaproate (module M00432, complete in this genome)
Step 1: 3-Methyl-2-oxobutanoic acid + Acetyl-CoA <=> alpha-Isopropylmalate. alpha-Isopropylmalate + CoA <=> Acetyl-CoA + 3-Methyl-2-oxobutanoic acid + H2O (R01213, EC 2.3.3.13). Catalysed by 2-isopropylmalate synthase: leuA (YM304_12750), leuA (YM304_13020).
Step 2: alpha-Isopropylmalate => (2R,3S)-3-Isopropylmalate. alpha-Isopropylmalate <=> 2-Isopropylmaleate + H2O (R03968, EC 4.2.1.33). Catalysed by 3-isopropylmalate/(R)-2-methylmalate dehydratase large subunit: leuC (YM304_12860); 3-isopropylmalate/(R)-2-methylmalate dehydratase small subunit: leuD (YM304_12850). Then: (2R,3S)-3-Isopropylmalate <=> 2-Isopropylmaleate + H2O (R04001, EC 4.2.1.33). Catalysed by 3-isopropylmalate/(R)-2-methylmalate dehydratase large subunit: leuC; 3-isopropylmalate/(R)-2-methylmalate dehydratase small subunit: leuD.
Step 3: (2R,3S)-3-Isopropylmalate <=> 4-Methyl-2-oxopentanoate. (2R,3S)-3-Isopropylmalate + NAD+ <=> (2S)-2-Isopropyl-3-oxosuccinate + NADH + H+ (R04426, EC 1.1.1.85). Catalysed by 3-isopropylmalate dehydrogenase: leuB (YM304_12990). Then: 4-Methyl-2-oxopentanoate + CO2 <=> (2S)-2-Isopropyl-3-oxosuccinate (R01652). Non-enzymatic.

dTDP-L-Rha biosynthesis, Glc-1P => dTDP-L-Rha (module M00793, complete in this genome)
Step 1: D-Glucose 1-phosphate <=> dTDP-glucose. dTTP + D-Glucose 1-phosphate <=> Diphosphate + dTDP-glucose (R02328, EC 2.7.7.24). Catalysed by glucose-1-phosphate thymidylyltransferase: rmlA (YM304_28710).
Step 2: dTDP-glucose <=> dTDP-4-oxo-6-deoxy-D-glucose. dTDP-glucose <=> dTDP-4-oxo-6-deoxy-D-glucose + H2O (R06513, EC 4.2.1.46). Catalysed by dTDP-glucose 4,6-dehydratase: rmlB (YM304_28720).
Step 3: dTDP-4-oxo-6-deoxy-D-glucose <=> dTDP-4-dehydro-beta-L-rhamnose (R06514, EC 5.1.3.13). Catalysed by dTDP-4-dehydrorhamnose 3,5-epimerase: rmlC (YM304_28730).
Step 4: dTDP-4-dehydro-beta-L-rhamnose <=> dTDP-L-rhamnose. dTDP-L-rhamnose + NADP+ <=> dTDP-4-dehydro-beta-L-rhamnose + NADPH + H+ (R02777, EC 1.1.1.133). Catalysed by dTDP-4-dehydrorhamnose reductase: YM304_10960, rmlD (YM304_28700).

Glycogen biosynthesis, glucose-1P => glycogen/starch (module M00854, complete in this genome)
Step 1: D-Glucose 1-phosphate <=> UDP-glucose. UTP + D-Glucose 1-phosphate <=> Diphosphate + UDP-glucose (R00289, EC 2.7.7.9). Catalysed by UTP--glucose-1-phosphate uridylyltransferase: galU (YM304_11010).
Step 2: UDP-glucose <=> Amylose. Reaction R00292.
Step 3: From the substrate of step 1: D-Glucose 1-phosphate <=> ADP-glucose. ATP + D-Glucose 1-phosphate <=> Diphosphate + ADP-glucose (R00948, EC 2.7.7.27). Catalysed by glucose-1-phosphate adenylyltransferase: glgC (YM304_18920).
Step 4: ADP-glucose <=> Amylose. ADP-glucose + Amylose <=> ADP + Amylose (R02421, EC 2.4.1.21). Catalysed by starch synthase: glgA (YM304_18910).
Step 5: Amylose <=> Starch (R02110, EC 2.4.1.18). Catalysed by 1,4-alpha-glucan branching enzyme: glgB (YM304_10830).

Zeaxanthin biosynthesis, lycopene => beta-carotene => zeaxanthin (module M01045, complete in this genome)
Step 1: Lycopene <=> gamma-Carotene (R05341, EC 5.5.1.19). Catalysed by lycopene beta-cyclase: crtL (YM304_23780).
Step 2: gamma-Carotene <=> beta-Carotene (R03824, EC 5.5.1.19). Catalysed by lycopene beta-cyclase: crtL.
Step 3: beta-Carotene => beta-Cryptoxanthin. beta-Carotene + 2 Reduced ferredoxin + H+ + Oxygen <=> beta-Cryptoxanthin + 2 Oxidized ferredoxin + H2O (R07558, EC 1.14.15.24). Catalysed by beta-carotene 3-hydroxylase: crtZ (YM304_38780).
Step 4: beta-Cryptoxanthin => Zeaxanthin. beta-Cryptoxanthin + 2 Reduced ferredoxin + H+ + Oxygen <=> Zeaxanthin + 2 Oxidized ferredoxin + H2O (R07559, EC 1.14.15.24). Catalysed by beta-carotene 3-hydroxylase: crtZ.

Serine biosynthesis, glycerate-3P => serine (module M00020, complete in this genome)
Step 1: 3-Phospho-D-glycerate <=> 3-Phosphonooxypyruvate. 3-Phospho-D-glycerate + NAD+ <=> 3-Phosphonooxypyruvate + NADH + H+ (R01513, EC 1.1.1.95). Catalysed by D-3-phosphoglycerate dehydrogenase / 2-oxoglutarate reductase: serA (YM304_12700), YM304_40150.
Step 2: 3-Phosphonooxypyruvate <=> O-Phospho-L-serine. O-Phospho-L-serine + 2-Oxoglutarate <=> 3-Phosphonooxypyruvate + L-Glutamate (R04173, EC 2.6.1.52). Catalysed by phosphoserine aminotransferase: serC (YM304_11530).
Step 3: O-Phospho-L-serine <=> L-Serine. O-Phospho-L-serine + H2O <=> L-Serine + Orthophosphate (R00582, EC 3.1.3.3). Catalysed by phosphoserine / homoserine phosphotransferase: thrH (YM304_28950).

Pentose phosphate pathway, non-oxidative phase, fructose-6P => ribose-5P (module M00007, complete in this genome)
Step 1: D-Fructose 6-phosphate + D-Glyceraldehyde 3-phosphate <=> D-Erythrose 4-phosphate + D-Xylulose 5-phosphate. Reaction R01067.
Step 2: D-Erythrose 4-phosphate + D-Fructose 6-phosphate <=> Sedoheptulose 7-phosphate + D-Glyceraldehyde 3-phosphate. Sedoheptulose 7-phosphate + D-Glyceraldehyde 3-phosphate <=> D-Erythrose 4-phosphate + D-Fructose 6-phosphate (R08575, EC 2.2.1.2). Catalysed by transaldolase: tal (YM304_26290).
Step 3: Sedoheptulose 7-phosphate + D-Glyceraldehyde 3-phosphate <=> D-Ribose 5-phosphate + D-Xylulose 5-phosphate. Reaction R01641.
Step 4: D-Xylulose 5-phosphate <=> D-Ribulose 5-phosphate. D-Ribulose 5-phosphate <=> D-Xylulose 5-phosphate (R01529, EC 5.1.3.1). Catalysed by ribulose-phosphate 3-epimerase: rpe (YM304_23000).
Step 5: D-Ribulose 5-phosphate <=> D-Ribose 5-phosphate. D-Ribose 5-phosphate <=> D-Ribulose 5-phosphate (R01056, EC 5.3.1.6). Catalysed by ribose 5-phosphate isomerase B: rpiB (YM304_10540).

Proline biosynthesis, glutamate => proline (module M00015, complete in this genome)
Step 1: L-Glutamate <=> L-Glutamyl 5-phosphate. ATP + L-Glutamate <=> ADP + L-Glutamyl 5-phosphate (R00239, EC 2.7.2.11). Catalysed by glutamate 5-kinase: proB (YM304_23440).
Step 2: L-Glutamyl 5-phosphate <=> L-Glutamate 5-semialdehyde. L-Glutamate 5-semialdehyde + Orthophosphate + NADP+ <=> L-Glutamyl 5-phosphate + NADPH + H+ (R03313, EC 1.2.1.41). Catalysed by glutamate-5-semialdehyde dehydrogenase: proA (YM304_24510).
Step 3: L-Glutamate 5-semialdehyde <=> (S)-1-Pyrroline-5-carboxylate. L-Glutamate 5-semialdehyde <=> (S)-1-Pyrroline-5-carboxylate + H2O (R03314). Non-enzymatic.
Step 4: (S)-1-Pyrroline-5-carboxylate <=> L-Proline. L-Proline + NADP+ <=> (S)-1-Pyrroline-5-carboxylate + NADPH + H+ (R01251, EC 1.5.1.2). Catalysed by pyrroline-5-carboxylate reductase: proC (YM304_37880).

Assimilatory sulfate reduction, sulfate => H2S (module M00176, complete in this genome)
Step 1: Sulfate <=> Adenylyl sulfate. ATP + Sulfate <=> Diphosphate + Adenylyl sulfate (R00529, EC 2.7.7.4). Catalysed by bifunctional enzyme CysN/CysC: cysNC (YM304_32870); sulfate adenylyltransferase subunit 2: cysD (YM304_32880).
Step 2: Adenylyl sulfate <=> 3'-Phosphoadenylyl sulfate. ATP + Adenylyl sulfate <=> ADP + 3'-Phosphoadenylyl sulfate (R00509, EC 2.7.1.25). Catalysed by bifunctional enzyme CysN/CysC: cysNC.
Step 3: 3'-Phosphoadenylyl sulfate <=> Sulfite. Thioredoxin + 3'-Phosphoadenylyl sulfate <=> Thioredoxin disulfide + Sulfite + Adenosine 3',5'-bisphosphate (R02021, EC 1.8.4.8). Catalysed by phosphoadenosine phosphosulfate reductase: cysH (YM304_35070).
Step 4: Sulfite <=> Hydrogen sulfide. Reaction R00858 or R00859.

Betaine biosynthesis, choline => betaine (module M00555, complete in this genome)
Step 1: Choline <=> Betaine aldehyde. Choline + Acceptor <=> Betaine aldehyde + Reduced acceptor (R01025, EC 1.1.99.1). Catalysed by choline dehydrogenase: betA (YM304_24330).
Step 2: Betaine aldehyde <=> Betaine. Betaine aldehyde + NAD+ + H2O <=> Betaine + NADH + 2 H+ (R02565, EC 1.2.1.8). Catalysed by betaine-aldehyde dehydrogenase: betB (YM304_04790). Alternatively: Betaine aldehyde + NADP+ + H2O <=> Betaine + NADPH + 2 H+ (R02566, EC 1.2.1.8). Catalysed by betaine-aldehyde dehydrogenase: betB.

Galactose degradation, Leloir pathway, galactose => alpha-D-glucose-1P (module M00632, complete in this genome)
Step 1: D-Galactose <=> alpha-D-Galactose (R10619, EC 5.1.3.3). Catalysed by aldose 1-epimerase: YM304_09300.
Step 2: alpha-D-Galactose <=> alpha-D-Galactose 1-phosphate. ATP + alpha-D-Galactose <=> ADP + alpha-D-Galactose 1-phosphate (R01092, EC 2.7.1.6). Catalysed by galactokinase: galK (YM304_17860).
Step 3: alpha-D-Galactose 1-phosphate + UDP-glucose <=> UDP-alpha-D-galactose + D-Glucose 1-phosphate. Reaction R00955.
Step 4: UDP-alpha-D-galactose <=> UDP-glucose. UDP-glucose <=> UDP-alpha-D-galactose (R00291, EC 5.1.3.2). Catalysed by UDP-glucose 4-epimerase: galE (YM304_14640), galE (YM304_28620), galE (YM304_30250), YM304_37740.

Arginine biosynthesis, ornithine => arginine (module M00844, complete in this genome)
Step 1: Carbamoyl phosphate + L-Ornithine <=> L-Citrulline. Carbamoyl phosphate + L-Ornithine <=> Orthophosphate + L-Citrulline (R01398, EC 2.1.3.3). Catalysed by ornithine carbamoyltransferase: argF (YM304_20820).
Step 2: L-Citrulline + L-Aspartate <=> N-(L-Arginino)succinate. ATP + L-Citrulline + L-Aspartate <=> AMP + Diphosphate + N-(L-Arginino)succinate (R01954, EC 6.3.4.5). Catalysed by argininosuccinate synthase: argG (YM304_30830).
Step 3: N-(L-Arginino)succinate <=> L-Arginine + Fumarate. N-(L-Arginino)succinate <=> Fumarate + L-Arginine (R01086, EC 4.3.2.1). Catalysed by argininosuccinate lyase: argH (YM304_20840).

Cysteine biosynthesis, homocysteine + serine => cysteine (module M00338, complete in this genome)
Step 1: L-Serine + L-Homocysteine <=> L-Cystathionine. L-Serine + L-Homocysteine <=> L-Cystathionine + H2O (R01290, EC 4.2.1.22). Catalysed by cystathionine beta-synthase: YM304_15010.
Step 2: L-Cystathionine <=> L-Cysteine. L-Cystathionine + H2O <=> L-Cysteine + Ammonia + 2-Oxobutanoate (R01001, EC 4.4.1.1). Catalysed by cystathionine gamma-lyase: YM304_12220.

Proline degradation, proline => glutamate (module M00970, complete in this genome)
Step 1: L-Proline <=> (S)-1-Pyrroline-5-carboxylate. L-Proline + Quinone <=> (S)-1-Pyrroline-5-carboxylate + Hydroquinone (R01253, EC 1.5.5.2). Catalysed by RHH-type transcriptional regulator, proline utilization regulon repressor / proline dehydrogenase / delta 1-pyrroline-5-carboxylate dehydrogenase: putA (YM304_01730).
Step 2: (S)-1-Pyrroline-5-carboxylate <=> L-Glutamate 5-semialdehyde. L-Glutamate 5-semialdehyde <=> (S)-1-Pyrroline-5-carboxylate + H2O (R03314). Non-enzymatic.
Step 3: L-Glutamate 5-semialdehyde <=> L-Glutamate. L-Glutamate 5-semialdehyde + NADP+ + H2O <=> L-Glutamate + NADPH + H+ (R13148, EC 1.2.1.88). Catalysed by RHH-type transcriptional regulator, proline utilization regulon repressor / proline dehydrogenase / delta 1-pyrroline-5-carboxylate dehydrogenase: putA.

GDP-L-Fuc biosynthesis, GDP-Man => GDP-L-Fuc (module M01016, complete in this genome)
Step 1: GDP-mannose <=> GDP-4-dehydro-6-deoxy-D-mannose. GDP-mannose <=> GDP-4-dehydro-6-deoxy-D-mannose + H2O (R00888, EC 4.2.1.47). Catalysed by GDPmannose 4,6-dehydratase: gmd (YM304_28590), gmd (YM304_30230).
Step 2: GDP-4-dehydro-6-deoxy-D-mannose <=> GDP-L-fucose. GDP-L-fucose + NADP+ <=> GDP-4-dehydro-6-deoxy-D-mannose + NADPH + H+ (R05692, EC 1.1.1.271). Catalysed by GDP-L-fucose synthase: fcl (YM304_32850).

GDP-Man biosynthesis, Fru-6P => GDP-Man (module M01000, complete in this genome)
Step 1: D-Fructose 6-phosphate <=> D-Mannose 6-phosphate. D-Mannose 6-phosphate <=> D-Fructose 6-phosphate (R00772, EC 5.3.1.8). Catalysed by mannose-6-phosphate isomerase: manA (YM304_27410).
Step 2: D-Mannose 6-phosphate <=> D-Mannose 1-phosphate (R01818, EC 5.4.2.8). Catalysed by phosphomannomutase: pgm (YM304_11120), manB (YM304_28490).
Step 3: D-Mannose 1-phosphate <=> GDP-mannose. Reaction R00885.

Histidine biosynthesis, PRPP => histidine (module M00026, partly present)
Step 1: 5-Phospho-alpha-D-ribose 1-diphosphate <=> 1-(5-Phospho-D-ribosyl)-ATP. 1-(5-Phospho-D-ribosyl)-ATP + Diphosphate <=> ATP + 5-Phospho-alpha-D-ribose 1-diphosphate (R01071, EC 2.4.2.17). Catalysed by ATP phosphoribosyltransferase: hisG (YM304_20600).
Step 2: 1-(5-Phospho-D-ribosyl)-ATP <=> Phosphoribosyl-AMP. Reaction R04035.
Step 3: Phosphoribosyl-AMP <=> 5-(5-Phospho-D-ribosylaminoformimino)-1-(5-phosphoribosyl)-imidazole-4-carboxamide. Phosphoribosyl-AMP + H2O <=> 5-(5-Phospho-D-ribosylaminoformimino)-1-(5-phosphoribosyl)-imidazole-4-carboxamide (R04037, EC 3.5.4.19). Catalysed by phosphoribosyl-AMP cyclohydrolase: hisI (YM304_22700).
Step 4: 5-(5-Phospho-D-ribosylaminoformimino)-1-(5-phosphoribosyl)-imidazole-4-carboxamide <=> N-(5'-Phospho-D-1'-ribulosylformimino)-5-amino-1-(5''-phospho-D-ribosyl)-4-imidazolecarboxamide (R04640, EC 5.3.1.16). Catalysed by phosphoribosylformimino-5-aminoimidazole carboxamide ribotide isomerase: hisA (YM304_22640).
Step 5: N-(5'-Phospho-D-1'-ribulosylformimino)-5-amino-1-(5''-phospho-D-ribosyl)-4-imidazolecarboxamide <=> D-erythro-1-(Imidazol-4-yl)glycerol 3-phosphate. N-(5'-Phospho-D-1'-ribulosylformimino)-5-amino-1-(5''-phospho-D-ribosyl)-4-imidazolecarboxamide + L-Glutamine <=> D-erythro-1-(Imidazol-4-yl)glycerol 3-phosphate + 1-(5'-Phosphoribosyl)-5-amino-4-imidazolecarboxamide + L-Glutamate (R04558, EC 4.3.2.10). Catalysed by imidazole glycerol-phosphate synthase subunit HisF: hisF (YM304_22650); imidazole glycerol-phosphate synthase subunit HisH: hisH (YM304_22630).
Step 6: D-erythro-1-(Imidazol-4-yl)glycerol 3-phosphate <=> 3-(Imidazol-4-yl)-2-oxopropyl phosphate. D-erythro-1-(Imidazol-4-yl)glycerol 3-phosphate <=> 3-(Imidazol-4-yl)-2-oxopropyl phosphate + H2O (R03457, EC 4.2.1.19). Catalysed by imidazoleglycerol-phosphate dehydratase: hisB (YM304_22620).
Step 7: 3-(Imidazol-4-yl)-2-oxopropyl phosphate <=> L-Histidinol phosphate. L-Histidinol phosphate + 2-Oxoglutarate <=> 3-(Imidazol-4-yl)-2-oxopropyl phosphate + L-Glutamate (R03243, EC 2.6.1.9). Catalysed by histidinol-phosphate aminotransferase: pat (YM304_13070), hisC (YM304_22610).
Step 8: L-Histidinol phosphate <=> L-Histidinol. L-Histidinol phosphate + H2O <=> L-Histidinol + Orthophosphate (R03013, EC 3.1.3.15). Catalysed by histidinol-phosphatase: hisN (YM304_12240).
Step 9: L-Histidinol <=> L-Histidinal. L-Histidinol + NAD+ <=> L-Histidinal + NADH + H+ (R03012, EC 1.1.1.23). Catalysed by histidinol dehydrogenase: hisD (YM304_38960).
Step 10: L-Histidinal <=> L-Histidine. L-Histidinal + H2O + NAD+ <=> L-Histidine + NADH + H+ (R01163, EC 1.1.1.23). Catalysed by histidinol dehydrogenase: hisD.

De novo purine biosynthesis, PRPP + glutamine => IMP (module M00048, partly present)
Step 1: 5-Phospho-alpha-D-ribose 1-diphosphate + L-Glutamine <=> 5-Phosphoribosylamine. 5-Phosphoribosylamine + Diphosphate + L-Glutamate <=> L-Glutamine + 5-Phospho-alpha-D-ribose 1-diphosphate + H2O (R01072, EC 2.4.2.14). Catalysed by amidophosphoribosyltransferase: purF (YM304_23690).
Step 2: 5-Phosphoribosylamine <=> 5'-Phosphoribosylglycinamide. Reaction R04144.
Step 3: 5'-Phosphoribosylglycinamide <=> 5'-Phosphoribosyl-N-formylglycinamide. 10-Formyltetrahydrofolate + 5'-Phosphoribosylglycinamide <=> Tetrahydrofolate + 5'-Phosphoribosyl-N-formylglycinamide (R04325, EC 2.1.2.2). Catalysed by phosphoribosylglycinamide formyltransferase 1: purN (YM304_23660).
Step 4: 5'-Phosphoribosyl-N-formylglycinamide <=> 2-(Formamido)-N1-(5'-phosphoribosyl)acetamidine. ATP + 5'-Phosphoribosyl-N-formylglycinamide + L-Glutamine + H2O <=> ADP + Orthophosphate + 2-(Formamido)-N1-(5'-phosphoribosyl)acetamidine + L-Glutamate (R04463, EC 6.3.5.3). Catalysed by phosphoribosylformylglycinamidine synthase subunit PurQ / glutaminase: purQ (YM304_23710); phosphoribosylformylglycinamidine synthase subunit PurSL: purS (YM304_23720).
Step 5: 2-(Formamido)-N1-(5'-phosphoribosyl)acetamidine <=> Aminoimidazole ribotide. Reaction R04208.
Step 6: Aminoimidazole ribotide <=> 5-Carboxyamino-1-(5-phospho-D-ribosyl)imidazole. ATP + Aminoimidazole ribotide + HCO3- <=> ADP + Orthophosphate + 5-Carboxyamino-1-(5-phospho-D-ribosyl)imidazole (R07404, EC 6.3.4.18). Catalysed by 5-(carboxyamino)imidazole ribonucleotide synthase: purK (YM304_41820).
Step 7: 5-Carboxyamino-1-(5-phospho-D-ribosyl)imidazole <=> 1-(5-Phospho-D-ribosyl)-5-amino-4-imidazolecarboxylate (R07405, EC 5.4.99.18). Catalysed by 5-(carboxyamino)imidazole ribonucleotide mutase: purE (YM304_41830).
Step 8: 1-(5-Phospho-D-ribosyl)-5-amino-4-imidazolecarboxylate <=> 1-(5'-Phosphoribosyl)-5-amino-4-(N-succinocarboxamide)-imidazole. ATP + 1-(5-Phospho-D-ribosyl)-5-amino-4-imidazolecarboxylate + L-Aspartate <=> ADP + Orthophosphate + 1-(5'-Phosphoribosyl)-5-amino-4-(N-succinocarboxamide)-imidazole (R04591, EC 6.3.2.6). Catalysed by phosphoribosylaminoimidazole-succinocarboxamide synthase: purC (YM304_23700).
Step 9: 1-(5'-Phosphoribosyl)-5-amino-4-(N-succinocarboxamide)-imidazole <=> 1-(5'-Phosphoribosyl)-5-amino-4-imidazolecarboxamide. 1-(5'-Phosphoribosyl)-5-amino-4-(N-succinocarboxamide)-imidazole <=> Fumarate + 1-(5'-Phosphoribosyl)-5-amino-4-imidazolecarboxamide (R04559, EC 4.3.2.2). Catalysed by adenylosuccinate lyase: purB.
Step 10: 1-(5'-Phosphoribosyl)-5-amino-4-imidazolecarboxamide <=> 1-(5'-Phosphoribosyl)-5-formamido-4-imidazolecarboxamide. 10-Formyltetrahydrofolate + 1-(5'-Phosphoribosyl)-5-amino-4-imidazolecarboxamide <=> Tetrahydrofolate + 1-(5'-Phosphoribosyl)-5-formamido-4-imidazolecarboxamide (R04560, EC 2.1.2.3). Catalysed by phosphoribosylaminoimidazolecarboxamide formyltransferase / IMP cyclohydrolase: purH (YM304_07240).
Step 11: 1-(5'-Phosphoribosyl)-5-formamido-4-imidazolecarboxamide <=> IMP. IMP + H2O <=> 1-(5'-Phosphoribosyl)-5-formamido-4-imidazolecarboxamide (R01127, EC 3.5.4.10). Catalysed by phosphoribosylaminoimidazolecarboxamide formyltransferase / IMP cyclohydrolase: purH.

Pentose phosphate pathway (Pentose phosphate cycle) (module M00004, partly present)
Step 1: beta-D-Glucose 6-phosphate <=> D-Glucono-1,5-lactone 6-phosphate. beta-D-Glucose 6-phosphate + NADP+ <=> D-Glucono-1,5-lactone 6-phosphate + NADPH + H+ (R02736, EC 1.1.1.363, 1.1.1.49). Catalysed by glucose-6-phosphate 1-dehydrogenase: zwf (YM304_11690). Alternatively: beta-D-Glucose 6-phosphate + NAD+ <=> D-Glucono-1,5-lactone 6-phosphate + NADH + H+ (R10907, EC 1.1.1.363). Catalysed by glucose-6-phosphate 1-dehydrogenase: zwf.
Step 2: D-Glucono-1,5-lactone 6-phosphate <=> 6-Phospho-D-gluconate. Reaction R02035.
Step 3: 6-Phospho-D-gluconate <=> D-Ribulose 5-phosphate. 6-Phospho-D-gluconate + NADP+ <=> D-Ribulose 5-phosphate + CO2 + NADPH + H+ (R01528, EC 1.1.1.44). Catalysed by 6-phosphogluconate dehydrogenase: gnd (YM304_11700). Alternatively: 6-Phospho-D-gluconate + NAD+ <=> D-Ribulose 5-phosphate + CO2 + NADH + H+ (R10221, EC 1.1.1.343). Catalysed by 6-phosphogluconate dehydrogenase: gnd.
Step 4: D-Ribulose 5-phosphate <=> D-Xylulose 5-phosphate. Reaction R01529 (rpe), as in step 4 of module M00007.
Step 5: From the product of step 3: D-Ribulose 5-phosphate <=> D-Ribose 5-phosphate. Reaction R01056 (rpiB), as in step 5 of module M00007.
Step 6: D-Ribose 5-phosphate + D-Xylulose 5-phosphate <=> Sedoheptulose 7-phosphate + D-Glyceraldehyde 3-phosphate. Reaction R01641.
